EMBL GEMs Lactobacillus mindensis DSM 14500: Glycolysis / Gluconeogenesis
Organism: Lactobacillus mindensis DSM 14500
18 reactions and 22 genes.
The model file names no subsystems; reactions are grouped by the subsystem or pathway that their identifiers have in BiGG, VMH, KEGG or MetaCyc, so a group may be only a fragment of its pathway.

- Ethanol + NADP+ <-> Acetaldehyde + H+ + NADPH in the cytosol. Alcohol dehydrogenase (ethanol, NADP) (EC 1.1.1.1, 1.1.1.184, 1.1.1.2), encoded by WP_057888607.1.
- D-Glycerate 2-phosphate <-> H2O + Phosphoenolpyruvate in the cytosol. Enolase (EC 4.2.1.11), encoded by WP_057888562.1.
- ADP + H+ + Phosphoenolpyruvate -> ATP + Pyruvate in the cytosol. Pyruvate kinase (EC 2.7.1.40), encoded by WP_057887152.1.
- L-Lactate + NAD+ <-> H+ + NADH + Pyruvate in the cytosol. L-lactate dehydrogenase (EC 1.1.1.27), encoded by WP_057887983.1 or WP_057888129.1.
- CoA + NAD+ + Pyruvate -> Acetyl-CoA + CO2 + NADH in the cytosol. Pyruvate dehydrogenase (EC 2.3.1.12), encoded by WP_057887348.1 and WP_057887349.1 and WP_057887350.1.
- NAD+ + Dihydrolipolprotein -> H+ + NADH + Lipoylprotein in the cytosol. Glycine-cleavage complex (EC 1.8.1.4), encoded by WP_057887350.1.
- D-Glycerate 2-phosphate <-> 3-Phospho-D-glycerate in the cytosol. Phosphoglycerate mutase (EC 5.4.2.12), encoded by WP_056955788.1 or WP_057887340.1 or WP_057888610.1.
- 3-Phospho-D-glycerate + ATP <-> 3-Phospho-D-glyceroyl phosphate + ADP in the cytosol. Phosphoglycerate kinase (EC 2.7.2.3), encoded by WP_057888560.1.
- Glyceraldehyde 3-phosphate + NAD+ + Phosphate <-> 3-Phospho-D-glyceroyl phosphate + H+ + NADH in the cytosol. Glyceraldehyde-3-phosphate dehydrogenase (EC 1.2.1.59), encoded by WP_057887380.1.
- D-Fructose 1,6-bisphosphate <-> Dihydroxyacetone phosphate + Glyceraldehyde 3-phosphate in the cytosol. Fructose-bisphosphate aldolase (EC 4.1.2.13), encoded by WP_057888660.1.
- Dihydroxyacetone phosphate <-> Glyceraldehyde 3-phosphate in the cytosol. Triose-phosphate isomerase (EC 5.3.1.1), encoded by WP_057888561.1.
- D-Glucose 6-phosphate + H2O -> D-Glucose + Phosphate in the cytosol. Glucose-6-phosphate phosphatase (EC 3.1.3.9), encoded by WP_057887119.1 or WP_057887844.1.
- ATP + D-Glucose -> ADP + D-Glucose 6-phosphate + H+ in the cytosol. Hexokinase (D-glucose:ATP) (EC 2.7.1.2), encoded by WP_057887495.1.
- D-Glucose 6-phosphate <-> D-Fructose 6-phosphate in the cytosol. Glucose-6-phosphate isomerase (EC 5.3.1.9), encoded by WP_057887650.1.
- ATP + D-Fructose 6-phosphate -> ADP + D-Fructose 1,6-bisphosphate + H+ in the cytosol. Phosphofructokinase (EC 2.7.1.11), encoded by WP_057887153.1.
- Glycogen + Phosphate -> D-Glucose 1-phosphate in the cytosol. Glycogen phosphorylase, no gene assigned.
- ATP + D-Glucose 1-phosphate + H+ -> ADPglucose + Diphosphate in the cytosol. Glucose-1-phosphate adenylyltransferase (EC 2.7.7.27), encoded by WP_057888653.1.
- ADPglucose -> ADP + Glycogen + H+ in the cytosol. Glycogen synthase (ADPGlc) (EC 2.4.1.21), encoded by WP_057888706.1.